One subsystem of AGORA2 Escherichia coli CUMT8, a genome-scale metabolic model of Escherichia coli CUMT8, version 2.01: 12 reactions and 18 genes.

- L-alanine ⇌ D-alanine in the cytosol. Alanine Racemase (EC 5.1.1.1), encoded by 752790.3.3217.peg or 752790.3.3989.peg.
- 2 D-alanine + ATP → ADP + D-Alanyl-D-alanine + H+ + phosphate in the cytosol. D-alanine--D-alanine ligase (EC 6.3.2.4), no gene assigned.
- D-alanine + FAD + H2O → FADH2 + Ammonium + Pyruvate in the cytosol. D-Amino acid dehydrogenase (EC 1.4.99.1), encoded by ECMT8_RS02825 or WP_001266908.1.
- N-acetyl-L-aspartate(2-) + H2O → Acetate + L-aspartate in the cytosol. N-Acetyl-L-Aspartate Amidohydrolase (EC 3.5.1.15), encoded by ECMT8_RS11130.
- L-aspartate + ATP + L-citrulline → AMP + N(omega)-(L-Arginino)succinate + H+ + Diphosphate in the cytosol. Argininosuccinate Synthase (EC 6.3.4.5), encoded by 752790.3.305_23.peg.
- N(omega)-(L-Arginino)succinate ⇌ L-arginine + Fumarate in the cytosol. Argininosuccinate Lyase (EC 4.3.2.1), encoded by 752790.3.4030_25.peg or 752790.3.982_26.peg.
- L-aspartate + ATP + L-glutamine + H2O → AMP + L-asparagine + L-glutamate + H+ + Diphosphate in the cytosol. Asparagine Synthase (Glutamine-Hydrolysing) (EC 6.3.5.4), encoded by 752790.3.1024_11.peg.
- L-aspartate + ATP + Ammonium ⇌ ADP + L-asparagine + H+ + phosphate in the cytosol. L Aspartate ammonia ligase ADP forming, encoded by ECMT8_RS20020.
- L-asparagine + H2O → L-aspartate + Ammonium in the cytosol. L-Asparagine Amidohydrolase / Cyanoamino Acid Metabolism / Nitrogen Metabolism Ec:3.5.1.1 Ec:3.5.1.38, encoded by 752790.3.2302_16.peg or 752790.3.548_15.peg.
- L-aspartate + ATP + Ammonium → AMP + L-asparagine + H+ + Diphosphate in the cytosol. asparagine synthetase (EC 6.3.1.1), encoded by 752790.3.1807.peg.
- L-aspartate → Fumarate + Ammonium in the cytosol. L-aspartase (EC 4.3.1.1), encoded by WP_000069437.1 or ECMT8_RS06135.
- 2-Oxoglutarate + L-aspartate ⇌ L-glutamate + Oxaloacetate in the cytosol. Aspartate Transaminase (EC 2.6.1.1), encoded by 752790.3.3489.peg or 752790.3.3775.peg or 752790.3.4241.peg.

Subsystem: Alanine and aspartate metabolism